One subsystem of azospira_genomic (mishakula-group/community_sampling), a genome-scale metabolic model of an organism or community that the file does not name: 6 reactions and 1 gene.
The model file names no subsystems; reactions are grouped by the subsystem or pathway that their identifiers have in BiGG, VMH, KEGG or MetaCyc, so a group may be only a fragment of its pathway.

1. Acetamide amidohydrolase, EC 3.5.1.4
   H2O0 [oryzae_c] + Acetamide0 [oryzae_c] + 0.01 oryzae_AMID4_oryzae_c upper bound [fraction_reaction] -> NH30 [oryzae_c] + Acetate0 [oryzae_c]
   Genes: oryzae_NC_016616_1_901104_899641

2. 2-phenylacetamide amidohydrolase, EC 3.5.1.4
   H2O0 [oryzae_c] + H+0 [oryzae_c] + 2-Phenylacetamide0 [oryzae_c] + 0.01 oryzae_AMID2_oryzae_c upper bound [fraction_reaction] -> NH30 [oryzae_c] + PACT0 [oryzae_c]
   Genes: oryzae_NC_016616_1_901104_899641

3. Indole-3-acetamide amidohydrolase, EC 3.5.1.4
   H2O0 [oryzae_c] + Indole-3-acetamide0 [oryzae_c] + 0.01 oryzae_AMID3_oryzae_c upper bound [fraction_reaction] -> NH30 [oryzae_c] + Indoleacetate0 [oryzae_c]
   Genes: oryzae_NC_016616_1_901104_899641

4. 4-Guanidinobutanamide amidohydrolase, EC 3.5.1.4
   H2O0 [oryzae_c] + 4-Guanidinobutanamide0 [oryzae_c] + 0.01 oryzae_AMID_oryzae_c upper bound [fraction_reaction] -> NH30 [oryzae_c] + 4-Guanidinobutanoate0 [oryzae_c]
   Genes: oryzae_NC_016616_1_901104_899641

5. Acylamide aminohydrolase, EC 3.5.1.4
   H2O0 [oryzae_c] + Benzamide0 [oryzae_c] + 0.01 oryzae_rxn03869_oryzae_c0_oryzae_c upper bound [fraction_reaction] -> NH30 [oryzae_c] + Benzoate0 [oryzae_c]
   Genes: oryzae_NC_016616_1_901104_899641

6. Nicotinamidase, EC 3.5.1.4
   H2O0 [oryzae_c] + Nicotinamide0 [oryzae_c] + 0.01 oryzae_rxn38279_oryzae_c0_oryzae_c upper bound [fraction_reaction] -> NH30 [oryzae_c] + Niacin0 [oryzae_c]
   Genes: oryzae_NC_016616_1_901104_899641

Subsystem: indole-3-acetate biosynthesis IV (bacteria)